AGORA2 Staphylococcus aureus subsp aureus CIG149: Pyrimidine synthesis
Organism: Staphylococcus aureus subsp aureus CIG149
23 reactions and 14 genes.

reaction | equation | compartment | EC | gene rule | PMID
CBPS: Carbamoyl-Phosphate Synthase (Glutamine-Hydrolysing) | 2 ATP + L-glutamine + H2O + Bicarbonate → 2 ADP + Carbamoyl phosphate + L-glutamate + 2 H+ + phosphate | cytosol | 6.3.5.5 | 931453.3.1750_4.peg or 931453.3.1751_1.peg | -
ASPCT: aspartate carbamoyltransferase | L-aspartate + Carbamoyl phosphate → N-Carbamoyl-L-aspartate + H+ + phosphate | cytosol | 2.1.3.2 | 931453.3.1748_5.peg | -
DHORTS: Dihydroorotase | (S)-dihydroorotate + H2O ⇌ N-Carbamoyl-L-aspartate + H+ | cytosol | 3.5.2.3 | 931453.3.1749_6.peg | -
CTPS2: CTP Synthase (Glutamine) | ATP + L-glutamine + H2O + UTP → ADP + CTP + L-glutamate + 2 H+ + phosphate | cytosol | 6.3.4.2 | 931453.3.2761_19.peg | -
DHORD2: dihydoorotic acid dehydrogenase (quinone8) | (S)-dihydroorotate + Ubiquinone-8 → Orotate + Ubiquinol-8 | cytosol | 1.3.5.2 | 931453.3.418_12.peg | -
OROTPT: Orotidine-5-phosphate pyrophosphate phosphoribosyltransferase | Orotate + 5-Phospho-alpha-D-ribose 1-diphosphate → Orotidine 5-phosphate + Diphosphate | cytosol | 2.4.2.10 | 931453.3.1753_13.peg | -
OMPDC: Orotidine-5-Phosphate Decarboxylase | H+ + Orotidine 5-phosphate → CO2 + UMP | cytosol | 4.1.1.23 | 931453.3.1752_14.peg | -
DHORD5: dihydroorotic acid (menaquinone-8) | (S)-dihydroorotate + Menaquinone 8 → Menaquinol 8 + Orotate | cytosol | 1.3.5.2 | 931453.3.418_12.peg | -
URIK1: Uridine Kinase (ATP:Uridine) | ATP + Uridine → ADP + H+ + UMP | cytosol | 2.7.1.213, 2.7.1.48 | DH47_RS15605 | -
URIK10: cytidine kinase (dCTP:Cytidine) | Cytidine + dCTP → CMP + dCDP + H+ | cytosol | 2.7.1.48 | DH47_RS15605 | -
URIK11: cytidine kinase (dUTP:Cytidine) | Cytidine + dUTP → CMP + dUDP + H+ | cytosol | 2.7.1.48 | DH47_RS15605 | -
URIK12: cytidine kinase (dATP:Cytidine) | Cytidine + dATP → CMP + dADP + H+ | cytosol | 2.7.1.48 | DH47_RS15605 | -
URIK13: cytidine kinase (dGTP:Cytidine) | Cytidine + dGTP → CMP + dGDP + H+ | cytosol | 2.7.1.48 | DH47_RS15605 | -
URIK14: cytidine kinase (dTTP:Cytidine) | Cytidine + dTTP → CMP + dTDP + H+ | cytosol | 2.7.1.48 | DH47_RS15605 | -
URIK2: uridine kinase (GTP:Uridine) | GTP + Uridine → GDP + H+ + UMP | cytosol | 2.7.1.48 | DH47_RS15605 | -
URIK3: uridine kinase (ITP:Uridine) | ITP(3-) + Uridine → H+ + IDP(3-) + UMP | cytosol | 2.7.1.48 | DH47_RS15605 | -
URIK4: uridine kinase (UTP:Uridine) | Uridine + UTP → H+ + UDP + UMP | cytosol | 2.7.1.48 | DH47_RS15605 | -
URIK5: uridine kinase (dCTP:Uridine) | dCTP + Uridine → dCDP + H+ + UMP | cytosol | 2.7.1.48 | DH47_RS15605 | -
URIK6: uridine kinase (dUTP:Uridine) | dUTP + Uridine → dUDP + H+ + UMP | cytosol | 2.7.1.48 | DH47_RS15605 | -
URIK7: uridine kinase (dATP:Uridine) | dATP + Uridine → dADP + H+ + UMP | cytosol | 2.7.1.48 | DH47_RS15605 | -
URIK8: uridine kinase (dGTP:Uridine) | dGTP + Uridine → dGDP + H+ + UMP | cytosol | 2.7.1.48 | DH47_RS15605 | -
URIK9: uridine kinase (dTTP:Uridine) | dTTP + Uridine → dTDP + H+ + UMP | cytosol | 2.7.1.48 | DH47_RS15605 | -
YUMPS: yUMP synthetase | alpha-D-Ribose 5-phosphate + uracil ⇌ H2O + Pseudouridine 5-phosphate | cytosol | 4.2.1.70 | (DH47_RS04795 and DH47_RS13365) or (unknown gene and DH47_RS12995 and unknown gene and DH47_RS16310 and DH47_RS15015 and unknown gene) | -

Genes: 931453.3.1748_5.peg, 931453.3.1750_4.peg, 931453.3.1751_1.peg, 931453.3.2761_19.peg, 931453.3.418_12.peg, 931453.3.1749_6.peg, 931453.3.1752_14.peg, 931453.3.1753_13.peg, DH47_RS15605, DH47_RS04795, DH47_RS13365, DH47_RS12995, DH47_RS16310, DH47_RS15015